De Novo Triacylglycerol Biosynthesis TG(i-22:0/17:0/i-16:0) (SMP0111575, PW112618)

Organism: Bos taurus
Category: Metabolite Pathway / Metabolic
Propagated by homology from SMP0041775

Summary:
A triglyceride (TG, triacylglycerol, TAG, or triacylglyceride) is an ester derived from glycerol and three fatty acids. Triglycerides are the main constituents of body fat in humans and other animals, as well as vegetable fat. They are also present in the blood to enable the bidirectional transference of adipose fat and blood glucose from the liver, and are a major component of human skin oils (Wikipedia). De novo biosynthesis of triglycerides is also known as the phosphatidic acid pathway, and it is mainly associated with the liver and adipose tissue. All membrane-localized enzymes are coloured dark green in the image. First, dihydroxyacetone phosphate (or glycerone phosphate) from glycolysis is used by the cytosolic enzyme glycerol-3-phosphate dehydrogenase [NAD(+)] to synthesize sn-glycerol 3-phosphate. Second, the mitochondrial outer membrane enzyme glycerol-3-phosphate acyltransferase esterifies an acyl-group to the sn-1 position of sn-glycerol 3-phosphate to form 1-acyl-sn-glycerol 3-phosphate (lysophosphatidic acid or LPA). The next three steps are localized to the endoplasmic reticulum membrane. The enzyme 1-acyl-sn-glycerol-3-phosphate acyltransferase converts LPA into phosphatidic acid (1,2-diacyl-sn-glycerol 3-phosphate) by esterifying an acyl-group to the sn-2 position of the glycerol backbone. Next, magnesium-dependent phosphatidate phosphatase catalyzes the conversion of phosphatidic acid into diacylglycerol. Last, the enzyme diacylglycerol O-acyltransferase synthesizes triacylglycerol from diacylglycerol and a fatty acyl-CoA.

Reactions:
1. NADH + Dihydroxyacetone phosphate + Hydrogen Ion => NAD + Glycerol 3-phosphate; enzyme: Glycerol-3-phosphate dehydrogenase [NAD(+)], cytoplasmic (GPD1)
2. Isodocosanoyl-CoA + Glycerol 3-phosphate => Coenzyme A + LPA(i-22:0/0:0); enzyme: Dihydroxyacetone phosphate acyltransferase (GNPAT)
3. Transport: LPA(i-22:0/0:0) [Mitochondrial Outer Membrane] => LPA(i-22:0/0:0) [Endoplasmic Reticulum Membrane]
4. Heptadecanoyl-CoA + LPA(i-22:0/0:0) => Coenzyme A + PA(i-22:0/17:0); enzyme: 1-acyl-sn-glycerol-3-phosphate acyltransferase alpha (AGPAT1)
5. Water + PA(i-22:0/17:0) => DG(i-22:0/17:0/0:0) + Phosphate; enzyme: Lipin 1 (LPIN1)
6. DG(i-22:0/17:0/0:0) + Isohexadecanoyl-CoA => Coenzyme A + TG(i-22:0/17:0/i-16:0); enzyme: Diacylglycerol O-acyltransferase 1 (DGAT1)

Linked pathways:
Glycolysis via Dihydroxyacetone phosphate

Proteins:
Glycerol-3-phosphate dehydrogenase [NAD(+)], cytoplasmic (GPD1, Q5EA88); Dihydroxyacetone phosphate acyltransferase (GNPAT, A4IF87); Lipin 1 (LPIN1, E1BPE8); Diacylglycerol O-acyltransferase 1 (DGAT1, Q8MK44); 1-acyl-sn-glycerol-3-phosphate acyltransferase alpha (AGPAT1, Q95JH2)

Metabolites:
Coenzyme A; DG(i-22:0/17:0/0:0); Dihydroxyacetone phosphate; Glycerol 3-phosphate; Heptadecanoyl-CoA; Hydrogen Ion; Isodocosanoyl-CoA; Isohexadecanoyl-CoA; LPA(i-22:0/0:0); NAD; NADH; PA(i-22:0/17:0); Phosphate; TG(i-22:0/17:0/i-16:0); Water

References:
PMID 8944226, PMID 16305752, PMID 11860120, PMID 19393038, PMID 11827942, PMID 12077321